Threonine and Homoserine Biosynthesis in Staphylococcus aureus subsp. aureus N315
Subsystem of Staphylococcus_aureus_subsp._aureus_N315_SEED_model (yw595/SEED), a genome-scale metabolic model of Staphylococcus aureus subsp. aureus N315. It holds 4 reactions and 5 genes.

1. L-Homoserine:NAD+ oxidoreductase, EC 1.1.1.3
   NAD + L-Homoserine <-> NADH + H+ + L-Aspartate4-semialdehyde  (cytosol)
   Genes: peg.1204

2. O-Phospho-L-homoserine phospho-lyase (adding water), EC 4.2.99.2
   H2O + O-Phospho-L-homoserine -> Phosphate + H+ + L-Threonine  (cytosol)
   Genes: peg.1205

3. ATP:L-aspartate 4-phosphotransferase, EC 2.7.2.4
   ATP + L-Aspartate + H+ <-> ADP + 4-Phospho-L-aspartate  (cytosol)
   Genes: (peg.1203) or (peg.1268)

4. L-Aspartate-4-semialdehyde:NADP+ oxidoreductase (phosphorylating), EC 1.2.1.11
   NADPH + 4-Phospho-L-aspartate -> NADP + Phosphate + L-Aspartate4-semialdehyde  (cytosol)
   Genes: peg.1269

Genes: peg.1204, peg.1205, peg.1203, peg.1268, peg.1269